blankName (saracardoso/Metabolic_Models): Steroid metabolism
Organism: Homo sapiens
73 reactions and 92 genes.

1. MAR01644, EC 4.2.1.107
   3alpha,7alpha,12alpha-trihydroxy-5beta-cholest-24-enoyl-CoA + H2O → (24R,25R)3alpha,7alpha,12alpha,24-tetrahydroxy-5beta-cholestanoyl-CoA  (mitochondria)
   Genes: ACAA1 and EHHADH and HSD17B4
   Evidence: PMID 10709654

2. MAR01651, EC 1.1.1.35, 1.1.1.211
   (24R,25R)3alpha,7alpha,12alpha,24-tetrahydroxy-5beta-cholestanoyl-CoA + NAD+ ⇌ 3alpha,7alpha,12alpha-trihydroxy-5beta-24-oxocholestanoyl-CoA + H+ + NADH  (mitochondria)
   Genes: HSD17B10 and HADHA and HADH
   Evidence: PMID 10709654

3. MAR01920, EC 3.1.6.2
   cholesterol-sulfate + H2O → cholesterol + H+ + sulfate  (cytosol)
   Genes: STS
   Evidence: PMID 1606923, 10049998

4. MAR01924
   cholesterol + STAR → cholesterol-STAR  (cytosol)
   Genes: STARD7 or STARD8 or STARD13 or STAR or STARD9 or STARD4 or STARD5 or STARD6 or STARD10
   Evidence: PMID 15897605 Closed in the default model.

5. MAR01926
   cholesterol-STAR → cholesterol + STAR  (mitochondria)
   Evidence: PMID 16973755 Closed in the default model.

6. MAR01927, EC 1.14.13.-
   cholesterol + H+ + NADPH + O2 → 22beta-hydroxycholesterol + H2O + NADP+  (mitochondria)
   Genes: COQ6 or CYP2E1 or CYP4V2
   Evidence: PMID 9578606, 3024157 Closed in the default model.

7. MAR01928, EC 1.14.15.16
   22beta-hydroxycholesterol + H+ + NADPH + O2 → 20alpha,22beta dihydroxycholesterol + H2O + NADP+  (mitochondria)
   Genes: CYP11A1
   Evidence: PMID 3024157, 9578606 Closed in the default model.

8. MAR01929, EC 1.14.15.16
   20alpha,22beta dihydroxycholesterol + H+ + NADPH + O2 → 2 H2O + isocaproic-aldehyde + NADP+ + pregnenolone  (mitochondria)
   Genes: CYP11A1
   Evidence: PMID 9578606, 3024157 Closed in the default model.

9. MAR07935, EC 1.14.15.6
   cholesterol + H+ + NADPH + 2 O2 → 2 H2O + isocaproic-aldehyde + NADP+ + pregnenolone  (mitochondria)
   Genes: CYP11A1

10. Formation of 21-hydroxypregnenolone, EC 1.14.99.10
   H+ + NADPH + O2 + pregnenolone → 21-hydroxypregnenolone + H2O + NADP+  (cytosol)
   Genes: CYP21A2 Closed in the default model.

11. Formation of 11-deoxycorticosterone, EC 1.1.1.145, 5.3.3.1
   21-hydroxypregnenolone + NAD+ → 11-deoxycorticosterone + H+ + NADH  (cytosol)
   Genes: HSD3B1 or HSD3B2 Closed in the default model.

12. MAR01948, EC 1.14.99.10
   17alpha-hydroxypregnenolone + H+ + NADPH + O2 → 17alpha,21-dihydroxypregnenolone + H2O + NADP+  (cytosol)
   Genes: CYP21A2 Closed in the default model.

13. MAR01949, EC 1.1.1.145, 5.3.3.1
   17alpha,21-dihydroxypregnenolone + NAD+ → 11-deoxycortisol + H+ + NADH  (cytosol)
   Genes: HSD3B1 or HSD3B2 Closed in the default model.

14. MAR01990, EC 1.14.99.10
   cortisol + H2O + NADP+ → 21-deoxycortisol + H+ + NADPH + O2  (cytosol)
   Genes: CYP21A2 Closed in the default model.

15. MAR01991, EC 1.14.99.9
   21-deoxycortisol + H2O + NADP+ → 11beta-hydroxyprogesterone + H+ + NADPH + O2  (cytosol)
   Genes: CYP17A1 Closed in the default model.

16. MAR01992, EC 1.14.99.10
   11beta-hydroxyprogesterone + H+ + NADPH + O2 → corticosterone + H2O + NADP+  (cytosol)
   Genes: CYP21A2

17. MAR02003, EC 1.1.1.213
   3alpha-hydroxy-5alpha-pregnan-20-one + NADP+ ⇌ 5alpha-pregnane-3,20-dione + H+ + NADPH  (cytosol)
   Genes: AKR1C2 or AKR1C1 or AKR1C3 or AKR1C4

18. MAR02002, EC 1.3.1.30
   5alpha-pregnane-3,20-dione + NADP+ ⇌ H+ + NADPH + progesterone  (cytosol)
   Genes: SRD5A3 or SRD5A1 or SRD5A2

19. MAR01993, EC 1.14.15.4
   H+ + NADPH + O2 + progesterone → 11beta-hydroxyprogesterone + H2O + NADP+  (cytosol)
   Genes: CYP11B1 or CYP11B2

20. MAR02007, EC 1.14.99.10
   H+ + NADPH + O2 + progesterone → 11-deoxycorticosterone + H2O + NADP+  (cytosol)
   Genes: CYP21A2
   Evidence: PMID 3487786, 3038528

21. MAR07976
   H+ + NADPH + progesterone → 20alpha-hydroxy-4-pregnen-3-one + NADP+  (cytosol)
   Genes: AKR1C1

22. MAR10066
   20alpha-hydroxy-4-pregnen-3-one + NAD+ → H+ + NADH + progesterone  (cytosol)
   Genes: AKR1C1
   Evidence: PMID 11013348, 6935192, 10557352, 8172618 Closed in the default model.

23. MAR02004, EC 1.1.1.50
   5alpha-pregnane-3,20-dione + H+ + NADH ⇌ allopregnanolone + NAD+  (cytosol)
   Genes: AKR1C4
   Evidence: PMID 12416991

24. MAR02005, EC 1.14.99.10
   allopregnanolone + H+ + NADH + O2 → 21-hydroxyallopregnanolone + H2O + NAD+  (cytosol)
   Genes: CYP21A2
   Evidence: PMID 12376740

25. MAR02009, EC 1.14.15.4
   11-deoxycorticosterone + H+ + NADPH + O2 → corticosterone + H2O + NADP+  (mitochondria)
   Genes: CYP11B1 or CYP11B2
   Evidence: PMID 2592361, 1741400 Closed in the default model.

26. MAR02010, EC 1.14.15.5
   corticosterone + H+ + NADPH + O2 → 18-hydroxycorticosterone + H2O + NADP+  (mitochondria)
   Genes: CYP11B2
   Evidence: PMID 2592361, 2256920 Closed in the default model.

27. MAR02011, EC 1.14.15.5
   18-hydroxycorticosterone + H+ + NADPH + O2 → aldosterone + 2 H2O + NADP+  (mitochondria)
   Genes: CYP11B2
   Evidence: PMID 2592361, 2256920 Closed in the default model.

28. MAR04766, EC 2.4.1.17
   bilirubin + 2 UDP-glucuronate → bilirubin-bisglucuronoside + 2 UDP  (endoplasmic reticulum)
   Genes: UGT2B10 or UGT2A3 or UGT2B28 or UGT3A1 or UGT2B4 or UGT1A6 or UGT3A2 or UGT2B7 or UGT2A1 or UGT2B15 or UGT2B17 or UGT2B11 or UGT1A5 or UGT1A9 or UGT1A1 or UGT1A8 or UGT1A10 or UGT1A3 or UGT1A7 or UGT1A4
   Evidence: PMID 10575553, 12920162, 16399341 Closed in the default model.

29. MAR06795, EC 1.11.1.8
   2 3,5-diiodo-L-tyrosine + H2O2 → dehydroalanine + 2 H2O + thyroxine  (cytosol)
   Genes: TPO Closed in the default model.

30. MAR06796, EC 1.11.1.8
   3,5-diiodo-L-tyrosine + 3-iodo-L-tyrosine + H2O2 → dehydroalanine + 2 H2O + triiodothyronine  (cytosol)
   Genes: TPO Closed in the default model.

31. MAR07930, EC 5.3.3.1
   NAD+ + pregnenolone → H+ + NADH + progesterone  (cytosol)
   Genes: HSD3B1 or HSD3B2 Closed in the default model.

32. MAR07934, EC 1.14.15.5
   11-deoxycorticosterone + H+ + NADPH + 2 O2 → aldosterone + 2 H2O + NADP+  (mitochondria)
   Genes: CYP11B2

33. MAR07936, EC 1.14.99.9
   17alpha-hydroxypregnenolone + H+ + NADPH + 0.5 O2 → acetaldehyde + dehydroepiandrosterone + H2O + NADP+  (endoplasmic reticulum)
   Genes: CYP17A1 Closed in the default model.

34. MAR07954, EC 5.3.3.1
   dehydroepiandrosterone + NAD+ → 4-androstene-3,17-dione + H+ + NADH  (endoplasmic reticulum)
   Genes: HSD3B1 or HSD3B2 Closed in the default model.

35. MAR07940
   4-androstene-3,17-dione + NADPH + 2 O2 → estrone + formate + 2 H2O + NADP+  (endoplasmic reticulum)
   Genes: CYP3A43 or CYP2D6 or CYP3A5 or CYP2C18 or CYP2E1 or CYP2J2 or CYP19A1 or CYP1B1 or CYP2C9 or CYP2C8 or CYP1A1 or CYP1A2 or CYP4B1 or CYP2U1 or CYP3A4 or CYP3A7 or CYP2S1 or CYP4F11 or CYP4Z1 or CYP4F12 or CYP4X1 or CYP4F8 or CYP2B6 or CYP2F1 or CYP2A13 or CYP2A7 or CYP2A6 or CYP3A7-CYP3A51P Closed in the default model.

36. MAR07962, EC 2.4.1.17
   estrone + UDP-glucuronate → estrone-glucuronide + UDP  (endoplasmic reticulum)
   Genes: UGT1A1 or UGT1A8 or UGT1A10

37. MAR07968, EC 1.1.1.62, 1.1.1.64
   estrone + H+ + NADH → estradiol-17beta + NAD+  (endoplasmic reticulum)
   Genes: HSD17B6 or HSD17B2 or HSD17B1 or HSD17B7 or HSD17B12 or HSD17B11 or HSD17B8 Closed in the default model.

38. MAR07648, EC 2.4.1.17
   estradiol-17beta + UDP-glucuronate → estradiol-17beta 3-glucuronide + UDP  (endoplasmic reticulum)
   Genes: UGT2B10 or UGT2A3 or UGT2B28 or UGT3A1 or UGT2B4 or UGT1A6 or UGT3A2 or UGT2B7 or UGT2A1 or UGT2B15 or UGT2B17 or UGT2B11 or UGT1A5 or UGT1A9 or UGT1A1 or UGT1A8 or UGT1A10 or UGT1A3 or UGT1A7 or UGT1A4

39. ESTRr
   estradiol-17beta + H+ + NADPH + O2 → estriol + H2O + NADP+  (endoplasmic reticulum) Closed in the default model.

40. MAR07984, EC 2.4.1.17
   estriol + UDP-glucuronate → 16-glucuronide-estriol + UDP  (endoplasmic reticulum)
   Genes: UGT2B28 or UGT2B4 or UGT1A1 or UGT1A8 or UGT1A10

41. MAR02041, EC 1.1.1.62, 1.1.1.64
   estrone [endoplasmic reticulum] + H+ [cytosol] + NADPH [endoplasmic reticulum] → estradiol-17beta [endoplasmic reticulum] + NADP+ [endoplasmic reticulum]
   Genes: HSD17B6 or HSD17B2 or HSD17B1 or HSD17B7 or HSD17B12 or HSD17B11 or HSD17B8
   Evidence: PMID 19027824 Closed in the default model.

42. Testicular 17-Beta-Hydroxysteroid Dehydrogenase, EC 1.1.1.62
   estrone + H+ + NADPH → estradiol-17beta + NADP+  (endoplasmic reticulum)
   Genes: HSD17B7
   Evidence: PMID 12732193

43. MAR07955, EC 1.1.1.239
   4-androstene-3,17-dione + H+ + NADH → NAD+ + testosterone  (endoplasmic reticulum)
   Genes: HSD17B6 or HSD17B2 or HSD17B8 Closed in the default model.

44. MAR07941
   NADPH + 2 O2 + testosterone → estradiol-17beta + formate + 2 H2O + NADP+  (endoplasmic reticulum)
   Genes: CYP3A43 or CYP2D6 or CYP3A5 or CYP2C18 or CYP2E1 or CYP2J2 or CYP19A1 or CYP1B1 or CYP2C9 or CYP2C8 or CYP1A1 or CYP1A2 or CYP4B1 or CYP2U1 or CYP3A4 or CYP3A7 or CYP2S1 or CYP4F11 or CYP4Z1 or CYP4F12 or CYP4X1 or CYP4F8 or CYP2B6 or CYP2F1 or CYP2A13 or CYP2A7 or CYP2A6 or CYP3A7-CYP3A51P Closed in the default model.

45. MAR07957, EC 1.14.14.1
   H+ + NADPH + O2 + testosterone → 19-hydroxytestosterone + H2O + NADP+  (endoplasmic reticulum)
   Genes: CYP3A43 or CYP2D6 or CYP3A5 or CYP2C18 or CYP2E1 or CYP2J2 or CYP19A1 or CYP1B1 or CYP2C9 or CYP2C8 or CYP1A1 or CYP1A2 or CYP4B1 or CYP2U1 or CYP3A4 or CYP3A7 or CYP2C19 or CYP2S1 or CYP4F11 or CYP4Z1 or CYP4F12 or CYP4X1 or CYP4F8 or CYP2B6 or CYP2F1 or CYP2A13 or CYP2A7 or CYP2A6 or CYP3A7-CYP3A51P Closed in the default model.

46. MAR07958, EC 1.14.14.1
   H+ + NADPH + O2 + testosterone → 6beta-hydroxytestosterone + H2O + NADP+  (endoplasmic reticulum)
   Genes: CYP3A7 or CYP3A7-CYP3A51P Closed in the default model.

47. MAR07959, EC 2.4.1.17
   testosterone + UDP-glucuronate → testosterone glucuronide + UDP  (endoplasmic reticulum)
   Genes: UGT2B28 or UGT2B7 or UGT2B17 or UGT1A1 or UGT1A8 or UGT1A10

48. MAR07939, EC 5.3.3.1
   17alpha-hydroxypregnenolone + NAD+ → 17alpha-hydroxyprogesterone + H+ + NADH  (endoplasmic reticulum)
   Genes: HSD3B1 or HSD3B2 Closed in the default model.

49. MAR07928, EC 1.14.99.10
   17alpha-hydroxyprogesterone + H+ + NADPH + O2 → 11-deoxycortisol + H2O + NADP+  (endoplasmic reticulum)
   Genes: CYP21A2

50. MAR07938, EC 1.14.99.9
   17alpha-hydroxyprogesterone + H+ + NADPH + 0.5 O2 → 4-androstene-3,17-dione + acetaldehyde + H2O + NADP+  (endoplasmic reticulum)
   Genes: CYP17A1 Closed in the default model.

51. MAR07942, EC 1.1.1.146
   cortisone + H+ + NADPH ⇌ cortisol + NADP+  (endoplasmic reticulum)
   Genes: HSD11B1

52. MAR07943, EC 1.1.1.-
   cortisone + H+ + NADH ⇌ cortisol + NAD+  (endoplasmic reticulum)
   Genes: HSD11B2

53. RE2768R, EC 2.3.1.65
   cortisol + H+ + NADPH → 11beta-hydroxyandrost-4-ene-3,17-dione + acetaldehyde + H2O + NADP+  (endoplasmic reticulum)
   Genes: CYP17A1
   Evidence: PMID 10049998

54. MAR07945, EC 3.1.6.2
   estrone 3-sulfate + H2O → estrone + H+ + sulfate  (endoplasmic reticulum)
   Genes: STS

55. MAR07948, EC 3.1.6.2
   H2O + pregnenolone sulfate → H+ + pregnenolone + sulfate  (endoplasmic reticulum)
   Genes: STS

56. MAR07931, EC 5.3.3.1
   NAD+ + pregnenolone → H+ + NADH + progesterone  (endoplasmic reticulum)
   Genes: HSD3B1 or HSD3B2 Closed in the default model.

57. MAR07932, EC 1.14.99.10
   H+ + NADPH + O2 + progesterone → 11-deoxycorticosterone + H2O + NADP+  (endoplasmic reticulum)
   Genes: CYP21A2 Closed in the default model.

58. MAR07937, EC 1.14.99.9
   H+ + NADPH + O2 + progesterone → 17alpha-hydroxyprogesterone + H2O + NADP+  (endoplasmic reticulum)
   Genes: CYP17A1 Closed in the default model.

59. MAR07950, EC 3.1.6.2
   cholesterol-sulfate + H2O → cholesterol + H+ + sulfate  (endoplasmic reticulum)
   Genes: STS

60. MAR07952, EC 3.1.6.2
   dehydroepiandrosterone sulfate + H2O → dehydroepiandrosterone + H+ + sulfate  (endoplasmic reticulum)
   Genes: STS

61. MAR07965, EC 2.4.1.17
   androsterone + UDP-glucuronate → androsterone-glucuronide + UDP  (endoplasmic reticulum)
   Genes: UGT2B28 or UGT2B7 or UGT2B17 or UGT1A1 or UGT1A8 or UGT1A10

62. MAR07970, EC 1.1.1.270
   androsterone + H+ + NADPH + 1.5 O2 → 16alpha-hydroxydehydroepiandrosterone + 2 H2O + NADP+  (endoplasmic reticulum)
   Genes: HSD17B7

63. MAR07971, EC 5.3.3.1
   16alpha-hydroxydehydroepiandrosterone + H+ + NADH → 5alpha-androstane-3,17-dione + H2O + NAD+  (endoplasmic reticulum)
   Genes: HSD3B1 or HSD3B2 Closed in the default model.

64. MAR07972, EC 5.3.3.1
   16alpha-hydroxydehydroepiandrosterone + H+ + NADPH → 5alpha-androstane-3,17-dione + H2O + NADP+  (endoplasmic reticulum)
   Genes: HSD3B1 or HSD3B2 Closed in the default model.

65. MAR07973, EC 5.3.3.1
   17alpha-hydroxypregnenolone + NAD+ → 17alpha-hydroxyprogesterone + H+ + NADH  (cytosol)
   Genes: HSD3B1 or HSD3B2 Closed in the default model.

66. MAR01989, EC 1.14.15.4
   17alpha-hydroxyprogesterone + H+ + NADPH + O2 → 21-deoxycortisol + H2O + NADP+  (cytosol)
   Genes: CYP11B1 or CYP11B2 Closed in the default model.

67. MAR07974, EC 2.8.2.14
   5-alpha-dihydrotestosterone + PAPS → 5alpha-dihydrotestosterone-sulfate + H+ + PAP  (cytosol)
   Genes: SULT2A1 Closed in the default model.

68. MAR07978, EC 2.8.2.14
   PAPS + testosterone → H+ + PAP + testosterone sulfate  (cytosol)
   Genes: SULT2A1 Closed in the default model.

69. MAR07980, EC 2.4.1.17
   etiocholanolone + UDP-glucuronate → etiocholan-3alpha-ol-17-one 3-glucuronide + UDP  (endoplasmic reticulum)
   Genes: UGT1A1 or UGT1A8 or UGT1A10

70. MAR07987, EC 2.4.1.17
   5-alpha-dihydrotestosterone + UDP-glucuronate → 5alpha-dihydrotestosterone-glucuronide + UDP  (endoplasmic reticulum)
   Genes: UGT2B28 or UGT2B4 or UGT1A1 or UGT1A8 or UGT1A10

71. UDP-Glucuronosyltransferase 1-10 Precursor, Microsomal, EC 2.4.1.17
   bilirubin + UDP-glucuronate → bilirubin-monoglucuronoside + UDP  (endoplasmic reticulum)
   Genes: UGT1A8
   Evidence: PMID 7945246 Closed in the default model.

72. Hydroxylation of Androst-4-Ene-3, 17-Dione, EC 1.14.14.1
   4-androstene-3,17-dione + H+ + NADPH + O2 → H2O + NADP+ + 19-Hydroxyandrost-4-Ene-3,17-Dione  (cytosol)
   Genes: CYP2D6
   Evidence: PMID 21962087 Closed in the default model.

73. ESTR2r, EC 6.2.1.2
   16alpha-hydroxyestrone + H+ + NADH → estriol + NAD+  (endoplasmic reticulum) Closed in the default model.

Genes: ACAA1, EHHADH, HSD17B4, HSD17B10, HADHA, HADH, STS, STARD7, STARD8, STARD13, STAR, STARD9, STARD4, STARD5, STARD6, STARD10, COQ6, CYP2E1, CYP4V2, CYP11A1, CYP21A2, HSD3B1, HSD3B2, CYP11B1, CYP11B2, CYP17A1, SRD5A3, SRD5A1, SRD5A2, AKR1C2, AKR1C1, AKR1C3, AKR1C4, UGT2B10, UGT2A3, UGT2B28, UGT3A1, UGT2B4, UGT1A6, UGT3A2, UGT2B7, UGT2A1, UGT2B15, UGT2B17, UGT2B11, UGT1A5, UGT1A9, UGT1A1, UGT1A8, UGT1A10, UGT1A3, UGT1A7, UGT1A4, TPO, CYP3A43, CYP2D6, CYP3A5, CYP2C18, CYP2J2, CYP19A1, CYP1B1, CYP2C9, CYP2C8, CYP1A1, CYP1A2, CYP4B1, CYP2U1, CYP3A4, CYP3A7, CYP2S1, CYP4F11, CYP4Z1, CYP4F12, CYP4X1, CYP4F8, CYP2B6, CYP2F1, CYP2A13, CYP2A7, CYP2A6, CYP3A7-CYP3A51P, HSD11B1, HSD11B2, HSD17B6, HSD17B2, HSD17B8, CYP2C19, HSD17B1, HSD17B7, HSD17B12, HSD17B11, SULT2A1